Arnold2014_WT_cold_Loopless_100140 (HAHerrmann/FluxSamplingCol0Fum2): glutamate synthesis
Organism: Arabidopsis thaliana
7 reactions and 9 genes.

reaction | equation | compartment | EC | gene rule | PMID
GluSNADP_h: Glu synthase | Glutamine + H+, proton + alpha-Ketoglutarate, 2-Oxoglutarate + Nicotinamide adenine dinucleotide phosphate - reduced <-> 2 Glutamate + Nicotinamide adenine dinucleotide phosphate | chloroplast | 1.4.1.13 | GLT1 [AT5G53460] | -
Glnase_c | Glutamine + H2O, water -> Glutamate + Ammonia | cytosol | 3.5.1.2 | PDX2 [AT5G60540] | - Closed in the default model.
GluDH3NADP_c: Glu dehydrogenase | Nicotinamide adenine dinucleotide phosphate + Glutamate + H2O, water <-> Ammonia + Nicotinamide adenine dinucleotide phosphate - reduced + alpha-Ketoglutarate, 2-Oxoglutarate | cytosol | 1.4.1.4 | AT1G51720 | -
GluSNAD_h: Glu synthase | Glutamine + H+, proton + alpha-Ketoglutarate, 2-Oxoglutarate + Nicotinamide adenine dinucleotide - reduced -> Nicotinamide adenine dinucleotide + 2 Glutamate | chloroplast | 1.4.1.14 | GLT1 [AT5G53460] | - Closed in the default model.
GluSFd_h: Glu synthase (FeS-Fd) | Glutamine + 2 H+, proton + alpha-Ketoglutarate, 2-Oxoglutarate + 2 Reduced ferredoxin -> 2 Glutamate + 2 Oxidized ferredoxin | chloroplast | 1.4.7.1 | GLU1 [AT5G04140] or GLU2 [AT2G41220] | -
GluDH1NAD_m: Glu dehydrogenase | Nicotinamide adenine dinucleotide - reduced + Ammonia + H+, proton + alpha-Ketoglutarate, 2-Oxoglutarate -> H2O, water + Glutamate + Nicotinamide adenine dinucleotide | mitochondrion | 1.4.1.3 | 6*(GDH1 [AT5G18170] or GDH2 [AT5G07440] or GDH3 [AT3G03910]) | - Closed in the default model.
GluDH1NADP_m: Glu dehydrogenase | Ammonia + H+, proton + alpha-Ketoglutarate, 2-Oxoglutarate + Nicotinamide adenine dinucleotide phosphate - reduced <-> Nicotinamide adenine dinucleotide phosphate + H2O, water + Glutamate | mitochondrion | 1.4.1.3 | 6*(GDH1 [AT5G18170] or GDH2 [AT5G07440] or GDH3 [AT3G03910]) | -

Genes: GLT1, AT1G51720, PDX2, GLU1, GLU2, 6*, GDH1, GDH2, GDH3